AGORA2 Streptococcus mutans KK23: O-glycan degradation
Organism: Streptococcus mutans KK23
5 reactions and 2 genes.

reaction | equation | compartment | EC | gene rule | PMID
GD1BS: GD1b synthase | CMP-N-acetyl-beta-neuraminate(2-) + ganglioside GM1 <=> CMP + GD1b + H+ | cytosol | - | D818_RS02965 | -
GD2S: GD2 synthase | N-Acetyl-D-galactosaminyl-1,4-beta-N-acetylneuraminyl-2,3-alpha-D- galactosyl-1,4-beta-D-glucosylceramide + CMP-N-acetyl-beta-neuraminate(2-) <=> CMP + GD2 + H+ | cytosol | - | D818_RS02965 | -
GQ1S: GQ1 synthase | CMP-N-acetyl-beta-neuraminate(2-) + GT1a <=> CMP + GQ1 + H+ | cytosol | - | D818_RS02965 | -
GT1BS: GT1b synthase | CMP-N-acetyl-beta-neuraminate(2-) + N-acetylneuraminosyl-D-galactosyl-N-acetyl-D-galactosaminyl-(N-acetylneuraminosyl)-D-galactosyl-D-glucosylceramide dianion <=> CMP + GT1b + H+ | cytosol | - | D818_RS02965 | -
NEU23: Sialidase, Cytosol (Neu2) | GT1b + H2O => N-acetylneuraminate + GD1b | cytosol | - | D818_RS04710 | -

Genes: D818_RS02965, D818_RS04710